EMBL GEMs Microbacterium paraoxydans DSM 15019: TCA cycle
Organism: Microbacterium paraoxydans DSM 15019
3 reactions and 5 genes.
The model file names no subsystems; reactions are grouped by the subsystem or pathway that their identifiers have in BiGG, VMH, KEGG or MetaCyc, so a group may be only a fragment of its pathway.

reaction | equation | compartment | EC | gene rule | PMID
Pyruvate carboxylase | ATP + Bicarbonate + Pyruvate -> ADP + H+ + Oxaloacetate + Phosphate | cytosol | 6.4.1.1 | AC5LWX_RS11125 [WP_060921156_1] or WP_082750013.1 | -
Pyruvate dehydrogenase (dihydrolipoamide dehydrogenase) reversible | NAD+ + Dihydrolipoamide -> H+ + NADH + Lipoamide | cytosol | 1.8.1.4 | WP_060921151.1 or (AC5LWX_RS00455 [WP_060922324_1] and WP_060923621.1) | -
Oxoglutarate dehydrogenase (lipoamide) | 2-Oxoglutarate + H+ + Lipoamide <-> CO2 + S Succinyldihydrolipoamide | cytosol | 1.2.4.2 | - | -

Genes: AC5LWX_RS11125, WP_082750013.1, WP_060921151.1, AC5LWX_RS00455, WP_060923621.1